One subsystem of bigg_universe (cdanielmachado/carveme), a genome-scale metabolic model of an organism or community that the file does not name: 5 reactions.
The model file names no subsystems; reactions are grouped by the subsystem or pathway that their identifiers have in BiGG, VMH, KEGG or MetaCyc, so a group may be only a fragment of its pathway.

- H+ + L-Lactaldehyde + Nicotinamide adenine dinucleotide phosphate - reduced ⇌ 1,3-Propanediol + Nicotinamide adenine dinucleotide phosphate in the cytosol. 1,3-propanediol dehydrogenase, no gene assigned.
- Trans-Aconitate ⇌ Cis-Aconitate in the cytosol. Aconitate isomerase (spontaneous) (EC 5.3.3.7), no gene assigned. Rhea 17265, 17266; KEGG R02244; MetaNetX MNXR95382.
- Trans-Aconitate + S-Adenosyl-L-methionine ⇌ E-3-carboxy-2-pentenedioate 6-methyl ester + S-Adenosyl-L-homocysteine in the cytosol. Trans-aconitate methyltransferase (EC 2.1.1.144), no gene assigned. Rhea 14969, 14970; KEGG R05763; MetaNetX MNXR95383.
- D-Mannose ⇌ D-Glucose in the cytosol. Manose epimerase, no gene assigned.
- H2O + Ring 1,2-epoxyphenylacetyl-CoA ⇌ Coenzyme A + Ring 1 2 epoxyphenylacetate in the cytosol. Ring 1 2 epoxyphenylacetyl CoA thioesterase, no gene assigned.

Subsystem: Alternate Carbon